ROS Detoxification in an organism or community that the file does not name
Subsystem of BC03_26 (blhansen/GEM_method_review), a genome-scale metabolic model of an organism or community that the file does not name. It holds 3 reactions and 1 gene.
The model file names no subsystems; reactions are grouped by the subsystem or pathway that their identifiers have in BiGG, VMH, KEGG or MetaCyc, so a group may be only a fragment of its pathway.

- 2 H+ + 2 superoxide -> hydrogen peroxide + dioxygen in the cytoplasm. superoxide dismutase (EC 1.15.1.1), encoded by HGNC:11179.
- 2 H+ + 2 superoxide -> hydrogen peroxide + dioxygen in the nucleus. superoxide dismutase, nuclear (EC 1.15.1.1), encoded by HGNC:11179.
- 2 H+ + 2 superoxide -> hydrogen peroxide + dioxygen in the peroxisome. superoxide dismutase, peroxisome (EC 1.15.1.1), encoded by HGNC:11179.